Peptidoglycan biosynthesis in Helicobacter cetorum MIT 99-5656
Subsystem of KBase model GCF_000259275.1, a genome-scale metabolic model of Helicobacter cetorum MIT 99-5656. It holds 7 reactions and 3 genes.
The model file names no subsystems; reactions are grouped by the subsystem or pathway that their identifiers have in BiGG, VMH, KEGG or MetaCyc, so a group may be only a fragment of its pathway.

1. Undecaprenyl-diphosphate phosphohydrolase, EC 3.6.1.27
   H2O + Bactoprenyl diphosphate => Phosphate + 2 H+ + Undecaprenylphosphate  (cytosol)
   KEGG R05627

2. UDPMurAc(oyl-L-Ala-D-gamma-Glu-L-Lys-D-Ala-D-Ala):undecaprenyl-phosphate phospho-N-acetylmuramoyl-pentapeptide-transferase, EC 2.7.8.13
   Undecaprenylphosphate + UDPMurAc(oyl-L-Ala-D-gamma-Glu-L-Lys-D-Ala-D-Ala) <=> UMP + MurAc(oyl-L-Ala-D-gamma-Glu-L-Lys-D-Ala-D-Ala)-diphospho- undecaprenol  (cytosol)
   Genes: HCD_RS01565
   KEGG R05629

3. UDP-N-acetylmuramoyl-L-alanyl-gamma-D-glutamyl-meso-2,6-diaminopimeloyl-D-alanyl-D-alanine:undecaprenyl-phosphate phospho-N-acetylmuramoyl-pentapeptide-transferase, EC 2.7.8.13
   Undecaprenylphosphate + UDP-N-acetylmuramoyl-L-alanyl-D-glutamyl-6-carboxy-L-lysyl-D-alanyl- D-alanine <=> UMP + Undecaprenyl-diphospho-N-acetylmuramoyl-L-alanyl-D-glutamyl-meso-2-6-diaminopimeloyl-D-alanyl-D-alanine  (cytosol)
   Genes: HCD_RS01565
   KEGG R05630

4. UDP-N-acetyl-D-glucosamine:undecaprenyl-diphospho-N-acetylmuramoyl-L-alanyl-gamma-D-glutamyl-meso-2,6-diaminopimeloyl-D-alanyl-D-alanine 4-beta-N-acetylglucosaminlytransferase, EC 2.4.1.227
   UDP-N-acetylglucosamine + Undecaprenyl-diphospho-N-acetylmuramoyl-L-alanyl-D-glutamyl-meso-2-6-diaminopimeloyl-D-alanyl-D-alanine <=> UDP + Undecaprenyl-diphospho-N-acetylmuramoyl--N-acetylglucosamine-L-ala-D-glu-meso-2-6-diaminopimeloyl-D-ala-D-ala  (cytosol)
   Genes: HCD_RS07860
   KEGG R05032

5. Undecaprenyl-diphospho-N-acetylmuramoyl-(N-acetylglucosamine)-, EC 6.3.1.2
   ATP + NH3 + Undecaprenyl-diphospho-N-acetylmuramoyl--N-acetylglucosamine-L-ala-D-glu-meso-2-6-diaminopimeloyl-D-ala-D-ala => ADP + Phosphate + H+ + Undecaprenyl-diphospho-N-acetylmuramoyl-(N-acetylglucosamine)-L-alanyl-D-glutaminyl-meso-2,6-diaminopimeloyl-D-alanyl-D-alanine  (cytosol)
   Genes: HCD_RS05500

6. UDP-N-acetyl-D-glucosamine:N-acetyl-alpha-D-muramyl(oyl-L-Ala-gamma-D-Glu-L-Lys-D-Ala-D-Ala)-diphosphoundecaprenol 4-beta-N-acetylglucosaminlytransferase, EC 2.4.1.227
   UDP-N-acetylglucosamine + MurAc(oyl-L-Ala-D-gamma-Glu-L-Lys-D-Ala-D-Ala)-diphospho- undecaprenol <=> UDP + Undecaprenyl-diphospho-N-acetylmuramoyl-(N-acetylglucosamine)-L-alanyl-gamma-D-glutamyl-L-lysyl-D-alanyl-D-alanine  (cytosol)
   Genes: HCD_RS07860
   KEGG R05662

7. Undecaprenyl-diphospho-N-acetylmuramoyl-(N-acetylglucosamine)-L-alanyl-gamma-D-glutamyl-L-lysyl-D-alanyl-D-alanine:ammonia ligase (ADP-forming), EC 6.3.5.-
   ATP + NH3 + Undecaprenyl-diphospho-N-acetylmuramoyl-(N-acetylglucosamine)-L-alanyl-gamma-D-glutamyl-L-lysyl-D-alanyl-D-alanine => ADP + Phosphate + H+ + Undecaprenyl-diphospho-N-acetylmuramoyl-(N-acetylglucosamine)-L-alanyl-D-isoglutaminyl-L-lysyl-D-alanyl-D-alanine  (cytosol)
   Genes: HCD_RS05500
   KEGG R05030